AGORA2 Lactobacillus rhamnosus LRHMDP3: Pentose and glucuronate interconversions
Organism: Lactobacillus rhamnosus LRHMDP3
23 reactions and 37 genes.
Reactions are grouped by the subsystem they have in other AGORA2 strains.

reaction | equation | compartment | EC | gene rule | PMID
arabinose-5-phosphate isomerase | D-ribulose 5-phosphate(2-) ⇌ D-Arabinose 5-phosphate | cytoplasm | 5.3.1.13 | LRHMDP3_RS07680 | -
D-Arabinonate hydro-lyase | D-Arabinonate ⇌ 2-Dehydro-3-deoxy-D-xylonate + H2O | cytoplasm | - | WP_005714981.1 | -
L-arabinitol:NADP oxidoreductase | L-arabinitol + NADP+ ⇌ L-arabinose + H+ + NADPH | cytoplasm | 1.1.1.21 | LRHMDP3_RS01390 | -
L-arabinose isomerase | L-arabinose ⇌ L-Ribulose | cytoplasm | 5.3.1.4 | WP_005714813.1 or LRHMDP3_RS02970 | -
2-deoxy-D-gluconate 3-dehydrogenase | 2-Deoxy-D-gluconate + NAD+ ⇌ 3-Dehydro-2-deoxy-D-gluconate + H+ + NADH | cytoplasm | - | kduD or LRHMDP3_RS07685 | -
D ribose aldose ketose isomerase | D-ribose ⇌ D-ribulose | cytoplasm | - | WP_005716398.1 or LRHMDP3_RS10170 | -
GDP-L-galactose phosphorylase | phosphate + GDP-L-galactose ⇌ D-galactopyranose 1-phosphate + GDP + H+ | cytoplasm | - | WP_005715644.1 | -
D-Galactono-1,4-lactone hydroxyacylhydrolase | gamma-D-Galactonolactone + H2O ⇌ D-Galactonate + H+ | cytoplasm | - | WP_005717173.1 | -
ATP:D-galacturonate 1-phosphotransferase | ATP + D-Galacturonate ⇌ ADP + D-Galacturonate 1-phosphate | cytoplasm | - | WP_005715507.1 or WP_005717254.1 | -
glucuronate isomerase (D-glucuronate) | D-glucuronate ⇌ D-Fructuronate | cytoplasm | 5.3.1.12 | WP_005710810.1 or LRHMDP3_RS10355 | -
Mannonate oxidoreductase | D-Mannonate + NAD+ ⇌ D-Fructuronate + H+ + NADH | cytoplasm | 1.1.1.57 | LRHMDP3_RS10345 | -
glucuronate isomerase (D-galacturonate) | D-Galacturonate ⇌ D-Tagaturonate | cytoplasm | 5.3.1.12 | LRHMDP3_RS10355 or WP_005710810.1 | -
D-mannonate hydrolyase | D-Mannonate → 2-Dehydro-3-deoxy-D-gluconate + H2O | cytoplasm | 4.2.1.8 | LRHMDP3_RS10350 or WP_005716440.1 | -
2-dehydro-3-deoxygluconokinase | 2-Dehydro-3-deoxy-D-gluconate + ATP → 2-Dehydro-3-deoxy-D-gluconate 6-phosphate + ADP + H+ | cytoplasm | 2.7.1.178, 2.7.1.45 | WP_005717667.1 or LRHMDP3_RS10360 or LRHMDP3_RS09135 or LRHMDP3_RS05685 | -
2-deoxy-D-gluconate 3-dehydrogenase | 2-Dehydro-3-deoxy-D-gluconate + NAD+ ⇌ 2,5-Diketo-3-deoxy-D-gluconate + H+ + NADH | cytoplasm | - | kduD or LRHMDP3_RS07685 | -
L-ribulose-5-phosphate 3-epimerase | L-Ribulose 5-phosphate ⇌ L-Xylulose 5-phosphate | cytoplasm | - | 1203259.4.140_38.peg or 1203259.4.1705_38.peg | -
L-ribulose-phosphate 4-epimerase | L-Ribulose 5-phosphate ⇌ D-xylulose 5-phosphate(2-) | cytoplasm | 5.1.3.4 | LRHMDP3_RS07875 or WP_005717627.1 or LRHMDP3_RS07820 | -
Rhamnulokinase | ATP + L-xylulose ⇌ ADP + H+ + L-Xylulose 1-phosphate | cytoplasm | 2.7.1.5 | LRHMDP3_RS07565 or WP_005717684.1 or WP_005717694.1 or LRHMDP3_RS07590 | -
Rhamnulose-1-phosphate aldolase (xylulose-1-phosphate) | L-Xylulose 1-phosphate → Dihydroxyacetone phosphate + glycolaldehyde | cytoplasm | 4.1.2.19 | LRHMDP3_RS09705 or LRHMDP3_RS07900 | -
UDP galactose:undecaprenyl-phosphate galactose phosphotransferase | Undecaprenyl phosphate + UDP-D-galactose(2-) ⇌ alpha-D-Galactosyl-diphosphoundecaprenol + UMP | cytoplasm | - | LRHMDP3_RS03345 or WP_005715255.1 | -
UDP-glucose 4,6-hydro-lyase (UDP-4-dehydro-6-deoxy-D-glucose-forming) | UDPglucose ⇌ H2O + UDP-4-dehydro-6-deoxy-D-glucose | cytoplasm | - | LRHMDP3_RS10350 or WP_005716440.1 | -
UDPglucoseNAD+ oxidoreductase | H2O + 2 NAD+ + UDPglucose ⇌ 3 H+ + 2 NADH + UDP-D-glucuronate | cytoplasm | 1.1.1.22 | - | -
xylose isomerase | aldehydo-D-xylose ⇌ D-xylulose | cytoplasm | 5.3.1.5 | EL173_RS05980 or LRHMDP3_RS03910 | -